Model Exported from COBRA Toolbox (emilpaulitz/PCM): Water-water cycle (part 4 of 57)
Organism: an organism or community that the file does not name
1323 reactions and 61 genes.

88. photosystem II, EC 1.10.3.9
   2 H2O, water [chloroplast] + 4 H+, proton [chloroplast] + 4 Photon [chloroplast] + 2 Plastoquinone-9 [chloroplast] + 0.00851752 prot_G00277 [chloroplast] + 0.00847227 prot_G00279 [chloroplast] + 0.0043989 prot_G00287 [chloroplast] + 0.00585607 prot_G00307 [chloroplast] + 0.00411388 prot_G00566 [chloroplast] + 0.00354605 prot_G00567 [chloroplast] + 0.0105903 prot_G00714 [chloroplast] + 0.00334461 prot_G00915 [chloroplast] + 0.00721216 prot_G01119 [chloroplast] + 0.00340117 prot_G01583 [chloroplast] + 0.0170967 prot_G01589 [chloroplast] + 0.0118793 prot_G01641 [chloroplast] + 0.00884852 prot_G01678 [chloroplast] + 0.0266649 prot_G01705 [chloroplast] + 0.00342562 prot_P56779 [chloroplast] + 0.00150243 prot_P56781 [chloroplast] + 0.0025454 prot_P56782 [chloroplast] + 0.00239724 prot_P56790 [chloroplast] + 0.00163125 prot_P60129 [chloroplast] + 0.00139477 prot_P61839 [chloroplast] + 0.00161446 prot_P62095 [chloroplast] + 0.00152104 prot_P62100 [chloroplast] + 0.00138054 prot_P62109 [chloroplast] + 0.00172321 prot_P62113 [chloroplast] → O2, oxygen [chloroplast] + 4 H+, proton [thylakoidLumen] + 2 Plastoquinol-9 [chloroplast]
   Genes: ATTaz_0_CG10050 and ATTaz_0_CG10250 and ATTaz_0_CG10360 and ATTaz_0_CG10700 and ATTaz_0_CG11080 and ATTaz_0_1G15460 and ATTaz_0_1G42060 and ATTaz_0_1G59500 and ATTaz_0_1G70150 and ATTaz_0_2G13910 and ATTaz_0_2G29660 and ATTaz_0_3G30370 and ATTaz_0_3G46400 and ATTaz_0_4G28460 and AtCg00070 and AtCg00080 and AtCg00220 and AtCg00300 and AtCg00550 and AtCg00560 and AtCg00570 and AtCg00580 and AtCg00690 and AtCg00700

89. photosystem II, EC 1.10.3.9
   2 H2O, water [chloroplast] + 4 H+, proton [chloroplast] + 4 Photon [chloroplast] + 2 Plastoquinone-9 [chloroplast] + 0.00851752 prot_G00277 [chloroplast] + 0.00847227 prot_G00279 [chloroplast] + 0.0043989 prot_G00287 [chloroplast] + 0.00585607 prot_G00307 [chloroplast] + 0.00411388 prot_G00566 [chloroplast] + 0.00354605 prot_G00567 [chloroplast] + 0.0105903 prot_G00714 [chloroplast] + 0.00334461 prot_G00915 [chloroplast] + 0.00721216 prot_G01119 [chloroplast] + 0.0170967 prot_G01604 [chloroplast] + 0.00340117 prot_G01676 [chloroplast] + 0.00884852 prot_G01678 [chloroplast] + 0.0118793 prot_G01703 [chloroplast] + 0.0266649 prot_G01705 [chloroplast] + 0.00342562 prot_P56779 [chloroplast] + 0.00150243 prot_P56781 [chloroplast] + 0.0025454 prot_P56782 [chloroplast] + 0.00239724 prot_P56790 [chloroplast] + 0.00163125 prot_P60129 [chloroplast] + 0.00139477 prot_P61839 [chloroplast] + 0.00161446 prot_P62095 [chloroplast] + 0.00152104 prot_P62100 [chloroplast] + 0.00138054 prot_P62109 [chloroplast] + 0.00172321 prot_P62113 [chloroplast] → O2, oxygen [chloroplast] + 4 H+, proton [thylakoidLumen] + 2 Plastoquinol-9 [chloroplast]
   Genes: ATTaz_0_CG10110 and ATTaz_0_CG10250 and ATTaz_0_CG10360 and ATTaz_0_CG10850 and ATTaz_0_CG10860 and ATTaz_0_1G15460 and ATTaz_0_1G42060 and ATTaz_0_1G59500 and ATTaz_0_1G70150 and ATTaz_0_2G13910 and ATTaz_0_2G29660 and ATTaz_0_3G30370 and ATTaz_0_3G46400 and ATTaz_0_4G28460 and AtCg00070 and AtCg00080 and AtCg00220 and AtCg00300 and AtCg00550 and AtCg00560 and AtCg00570 and AtCg00580 and AtCg00690 and AtCg00700

90. photosystem II, EC 1.10.3.9
   2 H2O, water [chloroplast] + 4 H+, proton [chloroplast] + 4 Photon [chloroplast] + 2 Plastoquinone-9 [chloroplast] + 0.00851752 prot_G00277 [chloroplast] + 0.00847227 prot_G00279 [chloroplast] + 0.0043989 prot_G00287 [chloroplast] + 0.00585607 prot_G00307 [chloroplast] + 0.00411388 prot_G00566 [chloroplast] + 0.00354605 prot_G00567 [chloroplast] + 0.0105903 prot_G00714 [chloroplast] + 0.00334461 prot_G00915 [chloroplast] + 0.00721216 prot_G01119 [chloroplast] + 0.0170967 prot_G01604 [chloroplast] + 0.0118793 prot_G01641 [chloroplast] + 0.00340117 prot_G01676 [chloroplast] + 0.0266649 prot_G01705 [chloroplast] + 0.0114665 prot_G01724 [chloroplast] + 0.00342562 prot_P56779 [chloroplast] + 0.00150243 prot_P56781 [chloroplast] + 0.0025454 prot_P56782 [chloroplast] + 0.00239724 prot_P56790 [chloroplast] + 0.00163125 prot_P60129 [chloroplast] + 0.00139477 prot_P61839 [chloroplast] + 0.00161446 prot_P62095 [chloroplast] + 0.00152104 prot_P62100 [chloroplast] + 0.00138054 prot_P62109 [chloroplast] + 0.00172321 prot_P62113 [chloroplast] → O2, oxygen [chloroplast] + 4 H+, proton [thylakoidLumen] + 2 Plastoquinol-9 [chloroplast]
   Genes: ATTaz_0_CG10050 and ATTaz_0_CG10310 and ATTaz_0_CG10360 and ATTaz_0_CG10850 and ATTaz_0_CG10860 and ATTaz_0_1G15460 and ATTaz_0_1G42060 and ATTaz_0_1G59500 and ATTaz_0_1G70150 and ATTaz_0_2G13910 and ATTaz_0_2G29660 and ATTaz_0_3G30370 and ATTaz_0_3G46400 and ATTaz_0_4G28460 and AtCg00070 and AtCg00080 and AtCg00220 and AtCg00300 and AtCg00550 and AtCg00560 and AtCg00570 and AtCg00580 and AtCg00690 and AtCg00700

91. photosystem II, EC 1.10.3.9
   2 H2O, water [chloroplast] + 4 H+, proton [chloroplast] + 4 Photon [chloroplast] + 2 Plastoquinone-9 [chloroplast] + 0.00851752 prot_G00277 [chloroplast] + 0.00847227 prot_G00279 [chloroplast] + 0.0043989 prot_G00287 [chloroplast] + 0.00585607 prot_G00307 [chloroplast] + 0.00411388 prot_G00566 [chloroplast] + 0.00354605 prot_G00567 [chloroplast] + 0.0105903 prot_G00714 [chloroplast] + 0.00334461 prot_G00915 [chloroplast] + 0.00721216 prot_G01119 [chloroplast] + 0.0170967 prot_G01604 [chloroplast] + 0.00340117 prot_G01626 [chloroplast] + 0.011025 prot_G01648 [chloroplast] + 0.0266649 prot_G01705 [chloroplast] + 0.0114665 prot_G01724 [chloroplast] + 0.00342562 prot_P56779 [chloroplast] + 0.00150243 prot_P56781 [chloroplast] + 0.0025454 prot_P56782 [chloroplast] + 0.00239724 prot_P56790 [chloroplast] + 0.00163125 prot_P60129 [chloroplast] + 0.00139477 prot_P61839 [chloroplast] + 0.00161446 prot_P62095 [chloroplast] + 0.00152104 prot_P62100 [chloroplast] + 0.00138054 prot_P62109 [chloroplast] + 0.00172321 prot_P62113 [chloroplast] → O2, oxygen [chloroplast] + 4 H+, proton [thylakoidLumen] + 2 Plastoquinol-9 [chloroplast]
   Genes: ATTaz_0_CG10190 and ATTaz_0_CG10310 and ATTaz_0_CG10360 and ATTaz_0_CG10710 and ATTaz_0_CG10850 and ATTaz_0_1G15460 and ATTaz_0_1G42060 and ATTaz_0_1G59500 and ATTaz_0_1G70150 and ATTaz_0_2G13910 and ATTaz_0_2G29660 and ATTaz_0_3G30370 and ATTaz_0_3G46400 and ATTaz_0_4G28460 and AtCg00070 and AtCg00080 and AtCg00220 and AtCg00300 and AtCg00550 and AtCg00560 and AtCg00570 and AtCg00580 and AtCg00690 and AtCg00700

92. photosystem II, EC 1.10.3.9
   2 H2O, water [chloroplast] + 4 H+, proton [chloroplast] + 4 Photon [chloroplast] + 2 Plastoquinone-9 [chloroplast] + 0.00847227 prot_G00279 [chloroplast] + 0.0043989 prot_G00287 [chloroplast] + 0.00585607 prot_G00307 [chloroplast] + 0.00411388 prot_G00566 [chloroplast] + 0.00354605 prot_G00567 [chloroplast] + 0.00863284 prot_G00585 [chloroplast] + 0.00334461 prot_G00915 [chloroplast] + 0.00721216 prot_G01119 [chloroplast] + 0.0106272 prot_G01304 [chloroplast] + 0.00340117 prot_G01626 [chloroplast] + 0.0118793 prot_G01641 [chloroplast] + 0.00884852 prot_G01678 [chloroplast] + 0.0266649 prot_G01705 [chloroplast] + 0.0170967 prot_G01706 [chloroplast] + 0.00342562 prot_P56779 [chloroplast] + 0.00150243 prot_P56781 [chloroplast] + 0.0025454 prot_P56782 [chloroplast] + 0.00239724 prot_P56790 [chloroplast] + 0.00163125 prot_P60129 [chloroplast] + 0.00139477 prot_P61839 [chloroplast] + 0.00161446 prot_P62095 [chloroplast] + 0.00152104 prot_P62100 [chloroplast] + 0.00138054 prot_P62109 [chloroplast] + 0.00172321 prot_P62113 [chloroplast] → O2, oxygen [chloroplast] + 4 H+, proton [thylakoidLumen] + 2 Plastoquinol-9 [chloroplast]
   Genes: ATTaz_0_CG10050 and ATTaz_0_CG10250 and ATTaz_0_CG10360 and ATTaz_0_CG10710 and ATTaz_0_CG10990 and ATTaz_0_1G42060 and ATTaz_0_1G59500 and ATTaz_0_1G70150 and ATTaz_0_2G13910 and ATTaz_0_2G29660 and ATTaz_0_2G29860 and ATTaz_0_3G30370 and ATTaz_0_4G28460 and ATTaz_0_5G64940 and AtCg00070 and AtCg00080 and AtCg00220 and AtCg00300 and AtCg00550 and AtCg00560 and AtCg00570 and AtCg00580 and AtCg00690 and AtCg00700

93. photosystem II, EC 1.10.3.9
   2 H2O, water [chloroplast] + 4 H+, proton [chloroplast] + 4 Photon [chloroplast] + 2 Plastoquinone-9 [chloroplast] + 0.00851752 prot_G00277 [chloroplast] + 0.00847227 prot_G00279 [chloroplast] + 0.0043989 prot_G00287 [chloroplast] + 0.00585607 prot_G00307 [chloroplast] + 0.00411388 prot_G00566 [chloroplast] + 0.00354605 prot_G00567 [chloroplast] + 0.0105903 prot_G00714 [chloroplast] + 0.00334461 prot_G00915 [chloroplast] + 0.00721216 prot_G01119 [chloroplast] + 0.0170967 prot_G01589 [chloroplast] + 0.011025 prot_G01648 [chloroplast] + 0.00340117 prot_G01676 [chloroplast] + 0.0266649 prot_G01705 [chloroplast] + 0.0114665 prot_G01724 [chloroplast] + 0.00342562 prot_P56779 [chloroplast] + 0.00150243 prot_P56781 [chloroplast] + 0.0025454 prot_P56782 [chloroplast] + 0.00239724 prot_P56790 [chloroplast] + 0.00163125 prot_P60129 [chloroplast] + 0.00139477 prot_P61839 [chloroplast] + 0.00161446 prot_P62095 [chloroplast] + 0.00152104 prot_P62100 [chloroplast] + 0.00138054 prot_P62109 [chloroplast] + 0.00172321 prot_P62113 [chloroplast] → O2, oxygen [chloroplast] + 4 H+, proton [thylakoidLumen] + 2 Plastoquinol-9 [chloroplast]
   Genes: ATTaz_0_CG10190 and ATTaz_0_CG10310 and ATTaz_0_CG10360 and ATTaz_0_CG10700 and ATTaz_0_CG10860 and ATTaz_0_1G15460 and ATTaz_0_1G42060 and ATTaz_0_1G59500 and ATTaz_0_1G70150 and ATTaz_0_2G13910 and ATTaz_0_2G29660 and ATTaz_0_3G30370 and ATTaz_0_3G46400 and ATTaz_0_4G28460 and AtCg00070 and AtCg00080 and AtCg00220 and AtCg00300 and AtCg00550 and AtCg00560 and AtCg00570 and AtCg00580 and AtCg00690 and AtCg00700

94. photosystem II, EC 1.10.3.9
   2 H2O, water [chloroplast] + 4 H+, proton [chloroplast] + 4 Photon [chloroplast] + 2 Plastoquinone-9 [chloroplast] + 0.00851752 prot_G00277 [chloroplast] + 0.00847227 prot_G00279 [chloroplast] + 0.0043989 prot_G00287 [chloroplast] + 0.00585607 prot_G00307 [chloroplast] + 0.00411388 prot_G00566 [chloroplast] + 0.00354605 prot_G00567 [chloroplast] + 0.0105903 prot_G00714 [chloroplast] + 0.00334461 prot_G00915 [chloroplast] + 0.00721216 prot_G01119 [chloroplast] + 0.00340117 prot_G01624 [chloroplast] + 0.011025 prot_G01648 [chloroplast] + 0.0266649 prot_G01705 [chloroplast] + 0.0170967 prot_G01706 [chloroplast] + 0.0114665 prot_G01724 [chloroplast] + 0.00342562 prot_P56779 [chloroplast] + 0.00150243 prot_P56781 [chloroplast] + 0.0025454 prot_P56782 [chloroplast] + 0.00239724 prot_P56790 [chloroplast] + 0.00163125 prot_P60129 [chloroplast] + 0.00139477 prot_P61839 [chloroplast] + 0.00161446 prot_P62095 [chloroplast] + 0.00152104 prot_P62100 [chloroplast] + 0.00138054 prot_P62109 [chloroplast] + 0.00172321 prot_P62113 [chloroplast] → O2, oxygen [chloroplast] + 4 H+, proton [thylakoidLumen] + 2 Plastoquinol-9 [chloroplast]
   Genes: ATTaz_0_CG10190 and ATTaz_0_CG10310 and ATTaz_0_CG10360 and ATTaz_0_CG10570 and ATTaz_0_CG10990 and ATTaz_0_1G15460 and ATTaz_0_1G42060 and ATTaz_0_1G59500 and ATTaz_0_1G70150 and ATTaz_0_2G13910 and ATTaz_0_2G29660 and ATTaz_0_3G30370 and ATTaz_0_3G46400 and ATTaz_0_4G28460 and AtCg00070 and AtCg00080 and AtCg00220 and AtCg00300 and AtCg00550 and AtCg00560 and AtCg00570 and AtCg00580 and AtCg00690 and AtCg00700

95. photosystem II, EC 1.10.3.9
   2 H2O, water [chloroplast] + 4 H+, proton [chloroplast] + 4 Photon [chloroplast] + 2 Plastoquinone-9 [chloroplast] + 0.00851752 prot_G00277 [chloroplast] + 0.00847227 prot_G00279 [chloroplast] + 0.0043989 prot_G00287 [chloroplast] + 0.00585607 prot_G00307 [chloroplast] + 0.00411388 prot_G00566 [chloroplast] + 0.00354605 prot_G00567 [chloroplast] + 0.0105903 prot_G00714 [chloroplast] + 0.00334461 prot_G00915 [chloroplast] + 0.00721216 prot_G01119 [chloroplast] + 0.0170967 prot_G01597 [chloroplast] + 0.011025 prot_G01648 [chloroplast] + 0.00340117 prot_G01683 [chloroplast] + 0.0266649 prot_G01705 [chloroplast] + 0.0114665 prot_G01724 [chloroplast] + 0.00342562 prot_P56779 [chloroplast] + 0.00150243 prot_P56781 [chloroplast] + 0.0025454 prot_P56782 [chloroplast] + 0.00239724 prot_P56790 [chloroplast] + 0.00163125 prot_P60129 [chloroplast] + 0.00139477 prot_P61839 [chloroplast] + 0.00161446 prot_P62095 [chloroplast] + 0.00152104 prot_P62100 [chloroplast] + 0.00138054 prot_P62109 [chloroplast] + 0.00172321 prot_P62113 [chloroplast] → O2, oxygen [chloroplast] + 4 H+, proton [thylakoidLumen] + 2 Plastoquinol-9 [chloroplast]
   Genes: ATTaz_0_CG10190 and ATTaz_0_CG10310 and ATTaz_0_CG10360 and ATTaz_0_CG10560 and ATTaz_0_CG11000 and ATTaz_0_1G15460 and ATTaz_0_1G42060 and ATTaz_0_1G59500 and ATTaz_0_1G70150 and ATTaz_0_2G13910 and ATTaz_0_2G29660 and ATTaz_0_3G30370 and ATTaz_0_3G46400 and ATTaz_0_4G28460 and AtCg00070 and AtCg00080 and AtCg00220 and AtCg00300 and AtCg00550 and AtCg00560 and AtCg00570 and AtCg00580 and AtCg00690 and AtCg00700

96. photosystem II, EC 1.10.3.9
   2 H2O, water [chloroplast] + 4 H+, proton [chloroplast] + 4 Photon [chloroplast] + 2 Plastoquinone-9 [chloroplast] + 0.00851752 prot_G00277 [chloroplast] + 0.00847227 prot_G00279 [chloroplast] + 0.0043989 prot_G00287 [chloroplast] + 0.00585607 prot_G00307 [chloroplast] + 0.00411388 prot_G00566 [chloroplast] + 0.00354605 prot_G00567 [chloroplast] + 0.0105903 prot_G00714 [chloroplast] + 0.00334461 prot_G00915 [chloroplast] + 0.00721216 prot_G01119 [chloroplast] + 0.00340117 prot_G01583 [chloroplast] + 0.0170967 prot_G01597 [chloroplast] + 0.0118793 prot_G01703 [chloroplast] + 0.0266649 prot_G01705 [chloroplast] + 0.0114665 prot_G01724 [chloroplast] + 0.00342562 prot_P56779 [chloroplast] + 0.00150243 prot_P56781 [chloroplast] + 0.0025454 prot_P56782 [chloroplast] + 0.00239724 prot_P56790 [chloroplast] + 0.00163125 prot_P60129 [chloroplast] + 0.00139477 prot_P61839 [chloroplast] + 0.00161446 prot_P62095 [chloroplast] + 0.00152104 prot_P62100 [chloroplast] + 0.00138054 prot_P62109 [chloroplast] + 0.00172321 prot_P62113 [chloroplast] → O2, oxygen [chloroplast] + 4 H+, proton [thylakoidLumen] + 2 Plastoquinol-9 [chloroplast]
   Genes: ATTaz_0_CG10110 and ATTaz_0_CG10310 and ATTaz_0_CG10360 and ATTaz_0_CG10560 and ATTaz_0_CG11080 and ATTaz_0_1G15460 and ATTaz_0_1G42060 and ATTaz_0_1G59500 and ATTaz_0_1G70150 and ATTaz_0_2G13910 and ATTaz_0_2G29660 and ATTaz_0_3G30370 and ATTaz_0_3G46400 and ATTaz_0_4G28460 and AtCg00070 and AtCg00080 and AtCg00220 and AtCg00300 and AtCg00550 and AtCg00560 and AtCg00570 and AtCg00580 and AtCg00690 and AtCg00700

97. photosystem II, EC 1.10.3.9
   2 H2O, water [chloroplast] + 4 H+, proton [chloroplast] + 4 Photon [chloroplast] + 2 Plastoquinone-9 [chloroplast] + 0.00851752 prot_G00277 [chloroplast] + 0.00847227 prot_G00279 [chloroplast] + 0.0043989 prot_G00287 [chloroplast] + 0.00585607 prot_G00307 [chloroplast] + 0.00411388 prot_G00566 [chloroplast] + 0.00354605 prot_G00567 [chloroplast] + 0.0105903 prot_G00714 [chloroplast] + 0.00334461 prot_G00915 [chloroplast] + 0.00721216 prot_G01119 [chloroplast] + 0.00340117 prot_G01626 [chloroplast] + 0.00884852 prot_G01678 [chloroplast] + 0.0118793 prot_G01703 [chloroplast] + 0.0266649 prot_G01705 [chloroplast] + 0.0170967 prot_G01706 [chloroplast] + 0.00342562 prot_P56779 [chloroplast] + 0.00150243 prot_P56781 [chloroplast] + 0.0025454 prot_P56782 [chloroplast] + 0.00239724 prot_P56790 [chloroplast] + 0.00163125 prot_P60129 [chloroplast] + 0.00139477 prot_P61839 [chloroplast] + 0.00161446 prot_P62095 [chloroplast] + 0.00152104 prot_P62100 [chloroplast] + 0.00138054 prot_P62109 [chloroplast] + 0.00172321 prot_P62113 [chloroplast] → O2, oxygen [chloroplast] + 4 H+, proton [thylakoidLumen] + 2 Plastoquinol-9 [chloroplast]
   Genes: ATTaz_0_CG10110 and ATTaz_0_CG10250 and ATTaz_0_CG10360 and ATTaz_0_CG10710 and ATTaz_0_CG10990 and ATTaz_0_1G15460 and ATTaz_0_1G42060 and ATTaz_0_1G59500 and ATTaz_0_1G70150 and ATTaz_0_2G13910 and ATTaz_0_2G29660 and ATTaz_0_3G30370 and ATTaz_0_3G46400 and ATTaz_0_4G28460 and AtCg00070 and AtCg00080 and AtCg00220 and AtCg00300 and AtCg00550 and AtCg00560 and AtCg00570 and AtCg00580 and AtCg00690 and AtCg00700

98. photosystem II, EC 1.10.3.9
   2 H2O, water [chloroplast] + 4 H+, proton [chloroplast] + 4 Photon [chloroplast] + 2 Plastoquinone-9 [chloroplast] + 0.00851752 prot_G00277 [chloroplast] + 0.00847227 prot_G00279 [chloroplast] + 0.0043989 prot_G00287 [chloroplast] + 0.00585607 prot_G00307 [chloroplast] + 0.00411388 prot_G00566 [chloroplast] + 0.00354605 prot_G00567 [chloroplast] + 0.0105903 prot_G00714 [chloroplast] + 0.00334461 prot_G00915 [chloroplast] + 0.00721216 prot_G01119 [chloroplast] + 0.0170967 prot_G01589 [chloroplast] + 0.00884852 prot_G01678 [chloroplast] + 0.00340117 prot_G01683 [chloroplast] + 0.0118793 prot_G01703 [chloroplast] + 0.0266649 prot_G01705 [chloroplast] + 0.00342562 prot_P56779 [chloroplast] + 0.00150243 prot_P56781 [chloroplast] + 0.0025454 prot_P56782 [chloroplast] + 0.00239724 prot_P56790 [chloroplast] + 0.00163125 prot_P60129 [chloroplast] + 0.00139477 prot_P61839 [chloroplast] + 0.00161446 prot_P62095 [chloroplast] + 0.00152104 prot_P62100 [chloroplast] + 0.00138054 prot_P62109 [chloroplast] + 0.00172321 prot_P62113 [chloroplast] → O2, oxygen [chloroplast] + 4 H+, proton [thylakoidLumen] + 2 Plastoquinol-9 [chloroplast]
   Genes: ATTaz_0_CG10110 and ATTaz_0_CG10250 and ATTaz_0_CG10360 and ATTaz_0_CG10700 and ATTaz_0_CG11000 and ATTaz_0_1G15460 and ATTaz_0_1G42060 and ATTaz_0_1G59500 and ATTaz_0_1G70150 and ATTaz_0_2G13910 and ATTaz_0_2G29660 and ATTaz_0_3G30370 and ATTaz_0_3G46400 and ATTaz_0_4G28460 and AtCg00070 and AtCg00080 and AtCg00220 and AtCg00300 and AtCg00550 and AtCg00560 and AtCg00570 and AtCg00580 and AtCg00690 and AtCg00700

99. photosystem II, EC 1.10.3.9
   2 H2O, water [chloroplast] + 4 H+, proton [chloroplast] + 4 Photon [chloroplast] + 2 Plastoquinone-9 [chloroplast] + 0.00851752 prot_G00277 [chloroplast] + 0.00847227 prot_G00279 [chloroplast] + 0.0043989 prot_G00287 [chloroplast] + 0.00585607 prot_G00307 [chloroplast] + 0.00411388 prot_G00566 [chloroplast] + 0.00354605 prot_G00567 [chloroplast] + 0.0105903 prot_G00714 [chloroplast] + 0.00334461 prot_G00915 [chloroplast] + 0.00721216 prot_G01119 [chloroplast] + 0.00340117 prot_G01626 [chloroplast] + 0.0118793 prot_G01641 [chloroplast] + 0.0266649 prot_G01705 [chloroplast] + 0.0170967 prot_G01706 [chloroplast] + 0.0114665 prot_G01724 [chloroplast] + 0.00342562 prot_P56779 [chloroplast] + 0.00150243 prot_P56781 [chloroplast] + 0.0025454 prot_P56782 [chloroplast] + 0.00239724 prot_P56790 [chloroplast] + 0.00163125 prot_P60129 [chloroplast] + 0.00139477 prot_P61839 [chloroplast] + 0.00161446 prot_P62095 [chloroplast] + 0.00152104 prot_P62100 [chloroplast] + 0.00138054 prot_P62109 [chloroplast] + 0.00172321 prot_P62113 [chloroplast] → O2, oxygen [chloroplast] + 4 H+, proton [thylakoidLumen] + 2 Plastoquinol-9 [chloroplast]
   Genes: ATTaz_0_CG10050 and ATTaz_0_CG10310 and ATTaz_0_CG10360 and ATTaz_0_CG10710 and ATTaz_0_CG10990 and ATTaz_0_1G15460 and ATTaz_0_1G42060 and ATTaz_0_1G59500 and ATTaz_0_1G70150 and ATTaz_0_2G13910 and ATTaz_0_2G29660 and ATTaz_0_3G30370 and ATTaz_0_3G46400 and ATTaz_0_4G28460 and AtCg00070 and AtCg00080 and AtCg00220 and AtCg00300 and AtCg00550 and AtCg00560 and AtCg00570 and AtCg00580 and AtCg00690 and AtCg00700

100. photosystem II, EC 1.10.3.9
   2 H2O, water [chloroplast] + 4 H+, proton [chloroplast] + 4 Photon [chloroplast] + 2 Plastoquinone-9 [chloroplast] + 0.00851752 prot_G00277 [chloroplast] + 0.00847227 prot_G00279 [chloroplast] + 0.0043989 prot_G00287 [chloroplast] + 0.00585607 prot_G00307 [chloroplast] + 0.00411388 prot_G00566 [chloroplast] + 0.00354605 prot_G00567 [chloroplast] + 0.0105903 prot_G00714 [chloroplast] + 0.00334461 prot_G00915 [chloroplast] + 0.00721216 prot_G01119 [chloroplast] + 0.0170967 prot_G01589 [chloroplast] + 0.0118793 prot_G01641 [chloroplast] + 0.00340117 prot_G01683 [chloroplast] + 0.0266649 prot_G01705 [chloroplast] + 0.0114665 prot_G01724 [chloroplast] + 0.00342562 prot_P56779 [chloroplast] + 0.00150243 prot_P56781 [chloroplast] + 0.0025454 prot_P56782 [chloroplast] + 0.00239724 prot_P56790 [chloroplast] + 0.00163125 prot_P60129 [chloroplast] + 0.00139477 prot_P61839 [chloroplast] + 0.00161446 prot_P62095 [chloroplast] + 0.00152104 prot_P62100 [chloroplast] + 0.00138054 prot_P62109 [chloroplast] + 0.00172321 prot_P62113 [chloroplast] → O2, oxygen [chloroplast] + 4 H+, proton [thylakoidLumen] + 2 Plastoquinol-9 [chloroplast]
   Genes: ATTaz_0_CG10050 and ATTaz_0_CG10310 and ATTaz_0_CG10360 and ATTaz_0_CG10700 and ATTaz_0_CG11000 and ATTaz_0_1G15460 and ATTaz_0_1G42060 and ATTaz_0_1G59500 and ATTaz_0_1G70150 and ATTaz_0_2G13910 and ATTaz_0_2G29660 and ATTaz_0_3G30370 and ATTaz_0_3G46400 and ATTaz_0_4G28460 and AtCg00070 and AtCg00080 and AtCg00220 and AtCg00300 and AtCg00550 and AtCg00560 and AtCg00570 and AtCg00580 and AtCg00690 and AtCg00700

101. photosystem II, EC 1.10.3.9
   2 H2O, water [chloroplast] + 4 H+, proton [chloroplast] + 4 Photon [chloroplast] + 2 Plastoquinone-9 [chloroplast] + 0.00851752 prot_G00277 [chloroplast] + 0.00847227 prot_G00279 [chloroplast] + 0.0043989 prot_G00287 [chloroplast] + 0.00585607 prot_G00307 [chloroplast] + 0.00411388 prot_G00566 [chloroplast] + 0.00354605 prot_G00567 [chloroplast] + 0.0105903 prot_G00714 [chloroplast] + 0.00334461 prot_G00915 [chloroplast] + 0.00721216 prot_G01119 [chloroplast] + 0.0170967 prot_G01604 [chloroplast] + 0.0118793 prot_G01641 [chloroplast] + 0.00340117 prot_G01676 [chloroplast] + 0.00884852 prot_G01678 [chloroplast] + 0.0266649 prot_G01705 [chloroplast] + 0.00342562 prot_P56779 [chloroplast] + 0.00150243 prot_P56781 [chloroplast] + 0.0025454 prot_P56782 [chloroplast] + 0.00239724 prot_P56790 [chloroplast] + 0.00163125 prot_P60129 [chloroplast] + 0.00139477 prot_P61839 [chloroplast] + 0.00161446 prot_P62095 [chloroplast] + 0.00152104 prot_P62100 [chloroplast] + 0.00138054 prot_P62109 [chloroplast] + 0.00172321 prot_P62113 [chloroplast] → O2, oxygen [chloroplast] + 4 H+, proton [thylakoidLumen] + 2 Plastoquinol-9 [chloroplast]
   Genes: ATTaz_0_CG10050 and ATTaz_0_CG10250 and ATTaz_0_CG10360 and ATTaz_0_CG10850 and ATTaz_0_CG10860 and ATTaz_0_1G15460 and ATTaz_0_1G42060 and ATTaz_0_1G59500 and ATTaz_0_1G70150 and ATTaz_0_2G13910 and ATTaz_0_2G29660 and ATTaz_0_3G30370 and ATTaz_0_3G46400 and ATTaz_0_4G28460 and AtCg00070 and AtCg00080 and AtCg00220 and AtCg00300 and AtCg00550 and AtCg00560 and AtCg00570 and AtCg00580 and AtCg00690 and AtCg00700

102. photosystem II, EC 1.10.3.9
   2 H2O, water [chloroplast] + 4 H+, proton [chloroplast] + 4 Photon [chloroplast] + 2 Plastoquinone-9 [chloroplast] + 0.00851752 prot_G00277 [chloroplast] + 0.00847227 prot_G00279 [chloroplast] + 0.0043989 prot_G00287 [chloroplast] + 0.00585607 prot_G00307 [chloroplast] + 0.00411388 prot_G00566 [chloroplast] + 0.00354605 prot_G00567 [chloroplast] + 0.0105903 prot_G00714 [chloroplast] + 0.00334461 prot_G00915 [chloroplast] + 0.00721216 prot_G01119 [chloroplast] + 0.0170967 prot_G01604 [chloroplast] + 0.00340117 prot_G01626 [chloroplast] + 0.011025 prot_G01648 [chloroplast] + 0.00884852 prot_G01678 [chloroplast] + 0.0266649 prot_G01705 [chloroplast] + 0.00342562 prot_P56779 [chloroplast] + 0.00150243 prot_P56781 [chloroplast] + 0.0025454 prot_P56782 [chloroplast] + 0.00239724 prot_P56790 [chloroplast] + 0.00163125 prot_P60129 [chloroplast] + 0.00139477 prot_P61839 [chloroplast] + 0.00161446 prot_P62095 [chloroplast] + 0.00152104 prot_P62100 [chloroplast] + 0.00138054 prot_P62109 [chloroplast] + 0.00172321 prot_P62113 [chloroplast] → O2, oxygen [chloroplast] + 4 H+, proton [thylakoidLumen] + 2 Plastoquinol-9 [chloroplast]
   Genes: ATTaz_0_CG10190 and ATTaz_0_CG10250 and ATTaz_0_CG10360 and ATTaz_0_CG10710 and ATTaz_0_CG10850 and ATTaz_0_1G15460 and ATTaz_0_1G42060 and ATTaz_0_1G59500 and ATTaz_0_1G70150 and ATTaz_0_2G13910 and ATTaz_0_2G29660 and ATTaz_0_3G30370 and ATTaz_0_3G46400 and ATTaz_0_4G28460 and AtCg00070 and AtCg00080 and AtCg00220 and AtCg00300 and AtCg00550 and AtCg00560 and AtCg00570 and AtCg00580 and AtCg00690 and AtCg00700

103. photosystem II, EC 1.10.3.9
   2 H2O, water [chloroplast] + 4 H+, proton [chloroplast] + 4 Photon [chloroplast] + 2 Plastoquinone-9 [chloroplast] + 0.00847227 prot_G00279 [chloroplast] + 0.0043989 prot_G00287 [chloroplast] + 0.00585607 prot_G00307 [chloroplast] + 0.00411388 prot_G00566 [chloroplast] + 0.00354605 prot_G00567 [chloroplast] + 0.00863284 prot_G00585 [chloroplast] + 0.00334461 prot_G00915 [chloroplast] + 0.00721216 prot_G01119 [chloroplast] + 0.0106272 prot_G01304 [chloroplast] + 0.0170967 prot_G01589 [chloroplast] + 0.0118793 prot_G01641 [chloroplast] + 0.00884852 prot_G01678 [chloroplast] + 0.00340117 prot_G01683 [chloroplast] + 0.0266649 prot_G01705 [chloroplast] + 0.00342562 prot_P56779 [chloroplast] + 0.00150243 prot_P56781 [chloroplast] + 0.0025454 prot_P56782 [chloroplast] + 0.00239724 prot_P56790 [chloroplast] + 0.00163125 prot_P60129 [chloroplast] + 0.00139477 prot_P61839 [chloroplast] + 0.00161446 prot_P62095 [chloroplast] + 0.00152104 prot_P62100 [chloroplast] + 0.00138054 prot_P62109 [chloroplast] + 0.00172321 prot_P62113 [chloroplast] → O2, oxygen [chloroplast] + 4 H+, proton [thylakoidLumen] + 2 Plastoquinol-9 [chloroplast]
   Genes: ATTaz_0_CG10050 and ATTaz_0_CG10250 and ATTaz_0_CG10360 and ATTaz_0_CG10700 and ATTaz_0_CG11000 and ATTaz_0_1G42060 and ATTaz_0_1G59500 and ATTaz_0_1G70150 and ATTaz_0_2G13910 and ATTaz_0_2G29660 and ATTaz_0_2G29860 and ATTaz_0_3G30370 and ATTaz_0_4G28460 and ATTaz_0_5G64940 and AtCg00070 and AtCg00080 and AtCg00220 and AtCg00300 and AtCg00550 and AtCg00560 and AtCg00570 and AtCg00580 and AtCg00690 and AtCg00700

104. photosystem II, EC 1.10.3.9
   2 H2O, water [chloroplast] + 4 H+, proton [chloroplast] + 4 Photon [chloroplast] + 2 Plastoquinone-9 [chloroplast] + 0.00851752 prot_G00277 [chloroplast] + 0.00847227 prot_G00279 [chloroplast] + 0.0043989 prot_G00287 [chloroplast] + 0.00585607 prot_G00307 [chloroplast] + 0.00411388 prot_G00566 [chloroplast] + 0.00354605 prot_G00567 [chloroplast] + 0.0105903 prot_G00714 [chloroplast] + 0.00334461 prot_G00915 [chloroplast] + 0.00721216 prot_G01119 [chloroplast] + 0.0170967 prot_G01589 [chloroplast] + 0.011025 prot_G01648 [chloroplast] + 0.00340117 prot_G01676 [chloroplast] + 0.00884852 prot_G01678 [chloroplast] + 0.0266649 prot_G01705 [chloroplast] + 0.00342562 prot_P56779 [chloroplast] + 0.00150243 prot_P56781 [chloroplast] + 0.0025454 prot_P56782 [chloroplast] + 0.00239724 prot_P56790 [chloroplast] + 0.00163125 prot_P60129 [chloroplast] + 0.00139477 prot_P61839 [chloroplast] + 0.00161446 prot_P62095 [chloroplast] + 0.00152104 prot_P62100 [chloroplast] + 0.00138054 prot_P62109 [chloroplast] + 0.00172321 prot_P62113 [chloroplast] → O2, oxygen [chloroplast] + 4 H+, proton [thylakoidLumen] + 2 Plastoquinol-9 [chloroplast]
   Genes: ATTaz_0_CG10190 and ATTaz_0_CG10250 and ATTaz_0_CG10360 and ATTaz_0_CG10700 and ATTaz_0_CG10860 and ATTaz_0_1G15460 and ATTaz_0_1G42060 and ATTaz_0_1G59500 and ATTaz_0_1G70150 and ATTaz_0_2G13910 and ATTaz_0_2G29660 and ATTaz_0_3G30370 and ATTaz_0_3G46400 and ATTaz_0_4G28460 and AtCg00070 and AtCg00080 and AtCg00220 and AtCg00300 and AtCg00550 and AtCg00560 and AtCg00570 and AtCg00580 and AtCg00690 and AtCg00700

105. photosystem II, EC 1.10.3.9
   2 H2O, water [chloroplast] + 4 H+, proton [chloroplast] + 4 Photon [chloroplast] + 2 Plastoquinone-9 [chloroplast] + 0.00851752 prot_G00277 [chloroplast] + 0.00847227 prot_G00279 [chloroplast] + 0.0043989 prot_G00287 [chloroplast] + 0.00585607 prot_G00307 [chloroplast] + 0.00411388 prot_G00566 [chloroplast] + 0.00354605 prot_G00567 [chloroplast] + 0.0105903 prot_G00714 [chloroplast] + 0.00334461 prot_G00915 [chloroplast] + 0.00721216 prot_G01119 [chloroplast] + 0.00340117 prot_G01624 [chloroplast] + 0.011025 prot_G01648 [chloroplast] + 0.00884852 prot_G01678 [chloroplast] + 0.0266649 prot_G01705 [chloroplast] + 0.0170967 prot_G01706 [chloroplast] + 0.00342562 prot_P56779 [chloroplast] + 0.00150243 prot_P56781 [chloroplast] + 0.0025454 prot_P56782 [chloroplast] + 0.00239724 prot_P56790 [chloroplast] + 0.00163125 prot_P60129 [chloroplast] + 0.00139477 prot_P61839 [chloroplast] + 0.00161446 prot_P62095 [chloroplast] + 0.00152104 prot_P62100 [chloroplast] + 0.00138054 prot_P62109 [chloroplast] + 0.00172321 prot_P62113 [chloroplast] → O2, oxygen [chloroplast] + 4 H+, proton [thylakoidLumen] + 2 Plastoquinol-9 [chloroplast]
   Genes: ATTaz_0_CG10190 and ATTaz_0_CG10250 and ATTaz_0_CG10360 and ATTaz_0_CG10570 and ATTaz_0_CG10990 and ATTaz_0_1G15460 and ATTaz_0_1G42060 and ATTaz_0_1G59500 and ATTaz_0_1G70150 and ATTaz_0_2G13910 and ATTaz_0_2G29660 and ATTaz_0_3G30370 and ATTaz_0_3G46400 and ATTaz_0_4G28460 and AtCg00070 and AtCg00080 and AtCg00220 and AtCg00300 and AtCg00550 and AtCg00560 and AtCg00570 and AtCg00580 and AtCg00690 and AtCg00700

106. photosystem II, EC 1.10.3.9
   2 H2O, water [chloroplast] + 4 H+, proton [chloroplast] + 4 Photon [chloroplast] + 2 Plastoquinone-9 [chloroplast] + 0.00851752 prot_G00277 [chloroplast] + 0.00847227 prot_G00279 [chloroplast] + 0.0043989 prot_G00287 [chloroplast] + 0.00585607 prot_G00307 [chloroplast] + 0.00411388 prot_G00566 [chloroplast] + 0.00354605 prot_G00567 [chloroplast] + 0.0105903 prot_G00714 [chloroplast] + 0.00334461 prot_G00915 [chloroplast] + 0.00721216 prot_G01119 [chloroplast] + 0.0170967 prot_G01597 [chloroplast] + 0.011025 prot_G01648 [chloroplast] + 0.00884852 prot_G01678 [chloroplast] + 0.00340117 prot_G01683 [chloroplast] + 0.0266649 prot_G01705 [chloroplast] + 0.00342562 prot_P56779 [chloroplast] + 0.00150243 prot_P56781 [chloroplast] + 0.0025454 prot_P56782 [chloroplast] + 0.00239724 prot_P56790 [chloroplast] + 0.00163125 prot_P60129 [chloroplast] + 0.00139477 prot_P61839 [chloroplast] + 0.00161446 prot_P62095 [chloroplast] + 0.00152104 prot_P62100 [chloroplast] + 0.00138054 prot_P62109 [chloroplast] + 0.00172321 prot_P62113 [chloroplast] → O2, oxygen [chloroplast] + 4 H+, proton [thylakoidLumen] + 2 Plastoquinol-9 [chloroplast]
   Genes: ATTaz_0_CG10190 and ATTaz_0_CG10250 and ATTaz_0_CG10360 and ATTaz_0_CG10560 and ATTaz_0_CG11000 and ATTaz_0_1G15460 and ATTaz_0_1G42060 and ATTaz_0_1G59500 and ATTaz_0_1G70150 and ATTaz_0_2G13910 and ATTaz_0_2G29660 and ATTaz_0_3G30370 and ATTaz_0_3G46400 and ATTaz_0_4G28460 and AtCg00070 and AtCg00080 and AtCg00220 and AtCg00300 and AtCg00550 and AtCg00560 and AtCg00570 and AtCg00580 and AtCg00690 and AtCg00700

107. photosystem II, EC 1.10.3.9
   2 H2O, water [chloroplast] + 4 H+, proton [chloroplast] + 4 Photon [chloroplast] + 2 Plastoquinone-9 [chloroplast] + 0.00851752 prot_G00277 [chloroplast] + 0.00847227 prot_G00279 [chloroplast] + 0.0043989 prot_G00287 [chloroplast] + 0.00585607 prot_G00307 [chloroplast] + 0.00411388 prot_G00566 [chloroplast] + 0.00354605 prot_G00567 [chloroplast] + 0.0105903 prot_G00714 [chloroplast] + 0.00334461 prot_G00915 [chloroplast] + 0.00721216 prot_G01119 [chloroplast] + 0.00340117 prot_G01583 [chloroplast] + 0.0170967 prot_G01597 [chloroplast] + 0.00884852 prot_G01678 [chloroplast] + 0.0118793 prot_G01703 [chloroplast] + 0.0266649 prot_G01705 [chloroplast] + 0.00342562 prot_P56779 [chloroplast] + 0.00150243 prot_P56781 [chloroplast] + 0.0025454 prot_P56782 [chloroplast] + 0.00239724 prot_P56790 [chloroplast] + 0.00163125 prot_P60129 [chloroplast] + 0.00139477 prot_P61839 [chloroplast] + 0.00161446 prot_P62095 [chloroplast] + 0.00152104 prot_P62100 [chloroplast] + 0.00138054 prot_P62109 [chloroplast] + 0.00172321 prot_P62113 [chloroplast] → O2, oxygen [chloroplast] + 4 H+, proton [thylakoidLumen] + 2 Plastoquinol-9 [chloroplast]
   Genes: ATTaz_0_CG10110 and ATTaz_0_CG10250 and ATTaz_0_CG10360 and ATTaz_0_CG10560 and ATTaz_0_CG11080 and ATTaz_0_1G15460 and ATTaz_0_1G42060 and ATTaz_0_1G59500 and ATTaz_0_1G70150 and ATTaz_0_2G13910 and ATTaz_0_2G29660 and ATTaz_0_3G30370 and ATTaz_0_3G46400 and ATTaz_0_4G28460 and AtCg00070 and AtCg00080 and AtCg00220 and AtCg00300 and AtCg00550 and AtCg00560 and AtCg00570 and AtCg00580 and AtCg00690 and AtCg00700

108. photosystem II, EC 1.10.3.9
   2 H2O, water [chloroplast] + 4 H+, proton [chloroplast] + 4 Photon [chloroplast] + 2 Plastoquinone-9 [chloroplast] + 0.00851752 prot_G00277 [chloroplast] + 0.00847227 prot_G00279 [chloroplast] + 0.0043989 prot_G00287 [chloroplast] + 0.00585607 prot_G00307 [chloroplast] + 0.00411388 prot_G00566 [chloroplast] + 0.00354605 prot_G00567 [chloroplast] + 0.0105903 prot_G00714 [chloroplast] + 0.00334461 prot_G00915 [chloroplast] + 0.00721216 prot_G01119 [chloroplast] + 0.00340117 prot_G01583 [chloroplast] + 0.0170967 prot_G01597 [chloroplast] + 0.0118793 prot_G01641 [chloroplast] + 0.0266649 prot_G01705 [chloroplast] + 0.0114665 prot_G01724 [chloroplast] + 0.00342562 prot_P56779 [chloroplast] + 0.00150243 prot_P56781 [chloroplast] + 0.0025454 prot_P56782 [chloroplast] + 0.00239724 prot_P56790 [chloroplast] + 0.00163125 prot_P60129 [chloroplast] + 0.00139477 prot_P61839 [chloroplast] + 0.00161446 prot_P62095 [chloroplast] + 0.00152104 prot_P62100 [chloroplast] + 0.00138054 prot_P62109 [chloroplast] + 0.00172321 prot_P62113 [chloroplast] → O2, oxygen [chloroplast] + 4 H+, proton [thylakoidLumen] + 2 Plastoquinol-9 [chloroplast]
   Genes: ATTaz_0_CG10050 and ATTaz_0_CG10310 and ATTaz_0_CG10360 and ATTaz_0_CG10560 and ATTaz_0_CG11080 and ATTaz_0_1G15460 and ATTaz_0_1G42060 and ATTaz_0_1G59500 and ATTaz_0_1G70150 and ATTaz_0_2G13910 and ATTaz_0_2G29660 and ATTaz_0_3G30370 and ATTaz_0_3G46400 and ATTaz_0_4G28460 and AtCg00070 and AtCg00080 and AtCg00220 and AtCg00300 and AtCg00550 and AtCg00560 and AtCg00570 and AtCg00580 and AtCg00690 and AtCg00700

109. photosystem II, EC 1.10.3.9
   2 H2O, water [chloroplast] + 4 H+, proton [chloroplast] + 4 Photon [chloroplast] + 2 Plastoquinone-9 [chloroplast] + 0.00851752 prot_G00277 [chloroplast] + 0.00847227 prot_G00279 [chloroplast] + 0.0043989 prot_G00287 [chloroplast] + 0.00585607 prot_G00307 [chloroplast] + 0.00411388 prot_G00566 [chloroplast] + 0.00354605 prot_G00567 [chloroplast] + 0.0105903 prot_G00714 [chloroplast] + 0.00334461 prot_G00915 [chloroplast] + 0.00721216 prot_G01119 [chloroplast] + 0.00340117 prot_G01626 [chloroplast] + 0.0118793 prot_G01641 [chloroplast] + 0.00884852 prot_G01678 [chloroplast] + 0.0266649 prot_G01705 [chloroplast] + 0.0170967 prot_G01706 [chloroplast] + 0.00342562 prot_P56779 [chloroplast] + 0.00150243 prot_P56781 [chloroplast] + 0.0025454 prot_P56782 [chloroplast] + 0.00239724 prot_P56790 [chloroplast] + 0.00163125 prot_P60129 [chloroplast] + 0.00139477 prot_P61839 [chloroplast] + 0.00161446 prot_P62095 [chloroplast] + 0.00152104 prot_P62100 [chloroplast] + 0.00138054 prot_P62109 [chloroplast] + 0.00172321 prot_P62113 [chloroplast] → O2, oxygen [chloroplast] + 4 H+, proton [thylakoidLumen] + 2 Plastoquinol-9 [chloroplast]
   Genes: ATTaz_0_CG10050 and ATTaz_0_CG10250 and ATTaz_0_CG10360 and ATTaz_0_CG10710 and ATTaz_0_CG10990 and ATTaz_0_1G15460 and ATTaz_0_1G42060 and ATTaz_0_1G59500 and ATTaz_0_1G70150 and ATTaz_0_2G13910 and ATTaz_0_2G29660 and ATTaz_0_3G30370 and ATTaz_0_3G46400 and ATTaz_0_4G28460 and AtCg00070 and AtCg00080 and AtCg00220 and AtCg00300 and AtCg00550 and AtCg00560 and AtCg00570 and AtCg00580 and AtCg00690 and AtCg00700

110. photosystem II, EC 1.10.3.9
   2 H2O, water [chloroplast] + 4 H+, proton [chloroplast] + 4 Photon [chloroplast] + 2 Plastoquinone-9 [chloroplast] + 0.00851752 prot_G00277 [chloroplast] + 0.00847227 prot_G00279 [chloroplast] + 0.0043989 prot_G00287 [chloroplast] + 0.00585607 prot_G00307 [chloroplast] + 0.00411388 prot_G00566 [chloroplast] + 0.00354605 prot_G00567 [chloroplast] + 0.0105903 prot_G00714 [chloroplast] + 0.00334461 prot_G00915 [chloroplast] + 0.00721216 prot_G01119 [chloroplast] + 0.0170967 prot_G01589 [chloroplast] + 0.0118793 prot_G01641 [chloroplast] + 0.00884852 prot_G01678 [chloroplast] + 0.00340117 prot_G01683 [chloroplast] + 0.0266649 prot_G01705 [chloroplast] + 0.00342562 prot_P56779 [chloroplast] + 0.00150243 prot_P56781 [chloroplast] + 0.0025454 prot_P56782 [chloroplast] + 0.00239724 prot_P56790 [chloroplast] + 0.00163125 prot_P60129 [chloroplast] + 0.00139477 prot_P61839 [chloroplast] + 0.00161446 prot_P62095 [chloroplast] + 0.00152104 prot_P62100 [chloroplast] + 0.00138054 prot_P62109 [chloroplast] + 0.00172321 prot_P62113 [chloroplast] → O2, oxygen [chloroplast] + 4 H+, proton [thylakoidLumen] + 2 Plastoquinol-9 [chloroplast]
   Genes: ATTaz_0_CG10050 and ATTaz_0_CG10250 and ATTaz_0_CG10360 and ATTaz_0_CG10700 and ATTaz_0_CG11000 and ATTaz_0_1G15460 and ATTaz_0_1G42060 and ATTaz_0_1G59500 and ATTaz_0_1G70150 and ATTaz_0_2G13910 and ATTaz_0_2G29660 and ATTaz_0_3G30370 and ATTaz_0_3G46400 and ATTaz_0_4G28460 and AtCg00070 and AtCg00080 and AtCg00220 and AtCg00300 and AtCg00550 and AtCg00560 and AtCg00570 and AtCg00580 and AtCg00690 and AtCg00700